pber (Chenmengpin/computational-biology): Phospholipid Biosynthesis
Organism: an organism or community that the file does not name
94 reactions and 29 genes.

- ATP + Choline -> ADP + Cholinephosphate + H+ in the cytosol. Choline kinase (EC 2.7.1.32), encoded by PBANKA_104010.
- Cholinephosphate + CTP + H+ -> CDPcholine + Diphosphate in the cytosol. choline phosphate cytididyltransferase (EC 2.7.7.15), encoded by PBANKA_141510.
- CDPcholine + diacylglycerol(plasmodium,C16:0,C16:0) -> CMP + H+ + phosphatidylcholine(plasmodium,C16:0,C16:0) in the cytosol. choline phosphotransferase (C16:0, C16:0), encoded by PBANKA_112700.
- CDPcholine + diacylglycerol(plasmodium,C16:0,C18:1) -> CMP + H+ + phosphatidylcholine(plasmodium,C16:0,C18:1) in the cytosol. choline phosphotransferase (C16:0, C18:1), encoded by PBANKA_112700.
- CDPcholine + diacylglycerol(plasmodium,C16:0,C18:2) -> CMP + H+ + phosphatidylcholine(plasmodium,C16:0,C18:2) in the cytosol. choline phosphotransferase (C16:0, C18:2), encoded by PBANKA_112700.
- CDPcholine + diacylglycerol(plasmodium,C18:1,C18:1) -> CMP + H+ + phosphatidylcholine(plasmodium,C18:1,C18:1) in the cytosol. choline phosphotransferase (C18:1, C18:1), encoded by PBANKA_112700.
- CDPcholine + diacylglycerol(plasmodium,C18:1,C18:2) -> CMP + H+ + phosphatidylcholine(plasmodium,C18:1,C18:2) in the cytosol. choline phosphotransferase (C18:1, C18:2), encoded by PBANKA_112700.
- CDPcholine + diacylglycerol(plasmodium,C18:2,C18:2) -> CMP + H+ + phosphatidylcholine(plasmodium,C18:2,C18:2) in the cytosol. choline phosphotransferase (C18:2, C18:2), encoded by PBANKA_112700.
- CDPcholine + diacylglycerol(plasmodium,C16:0,C20:4) -> phosphatidylcholine(plasmodium,C16:0,C20:4) + CMP + H+ in the cytosol. choline phosphotransferase (C16:0, C20:4), encoded by PBANKA_112700.
- CDPcholine + diacylglycerol(plasmodium,C16:0,C18:0) -> phosphatidylcholine(plasmodium,C16:0,C18:0) + CMP + H+ in the cytosol. choline phosphotransferase (C16:0, C18:0), encoded by PBANKA_112700.
- CTP + Dolichol(11subunits) -> CDP + Dolichol(11subunits)phosphate + H+ in the cytosol. Dolichol kinase (11 subunits), encoded by PBANKA_020370.
- CTP + Dolichol(12subunits) -> CDP + Dolichol(12subunits)phosphate + H+ in the cytosol. Dolichol kinase (12 subunits), encoded by PBANKA_020370.
- ATP + Ethanolamine -> ADP + Ethanolaminephosphate + H+ in the cytosol. Ethanolamine kinase (EC 2.7.1.82), encoded by PBANKA_092370.
- CTP + Ethanolaminephosphate + H+ -> CDPethanolamine + Diphosphate in the cytosol. phosphoethanolamine cytidyltransferase (EC 2.7.7.14), encoded by PBANKA_136050.
- CDPethanolamine + diacylglycerol(plasmodium,C16:0,C16:0) -> CMP + H+ + phosphatidylethanolamine(plasmodium,C16:0,C16:0) in the cytosol. ethanolamine phosphotransferase (C16:0,C16:0), encoded by PBANKA_112700.
- CDPethanolamine + diacylglycerol(plasmodium,C16:0,C18:1) -> CMP + H+ + phosphatidylethanolamine(plasmodium,C16:0,C18:1) in the cytosol. ethanolamine phosphotransferase (C16:0,C18:1), encoded by PBANKA_112700.
- CDPethanolamine + diacylglycerol(plasmodium,C16:0,C18:2) -> CMP + H+ + phosphatidylethanolamine(plasmodium,C16:0,C18:2) in the cytosol. ethanolamine phosphotransferase (C16:0,C18:2), encoded by PBANKA_112700.
- CDPethanolamine + diacylglycerol(plasmodium,C18:1,C18:1) -> CMP + H+ + phosphatidylethanolamine(plasmodium,C18:1,C18:1) in the cytosol. ethanolamine phosphotransferase (C18:1,C18:1), encoded by PBANKA_112700.
- CDPethanolamine + diacylglycerol(plasmodium,C18:1,C18:2) -> CMP + H+ + phosphatidylethanolamine(plasmodium,C18:1,C18:2) in the cytosol. ethanolamine phosphotransferase (C18:1,C18:2), encoded by PBANKA_112700.
- CDPethanolamine + diacylglycerol(plasmodium,C18:2,C18:2) -> CMP + H+ + phosphatidylethanolamine(plasmodium,C18:2,C18:2) in the cytosol. ethanolamine phosphotransferase (C18:2,C18:2), encoded by PBANKA_112700.
- CDPethanolamine + diacylglycerol(plasmodium,C20:4,C20:4) -> phosphatidylethanolamine(plasmodium,C20:4,C20:4) + CMP + H+ in the cytosol. ethanolamine phosphotransferase (C20:4,C20:4), encoded by PBANKA_112700.
- 2 phosphatidylglycerol(plasmodium) -> cardiolipin(plasmodium) + Glycerol in the mitochondrion. Cardiolipin Synthase, mitochondria, encoded by PBANKA_010800.
- lysophosphatidicacid(plasmodium,C16:0) + Palmitoyl-CoA(n-C16:0CoA) -> CoenzymeA + phosphatidicacid(plasmodium,C16:0,C16:0) in the cytosol. 1-acylglycerol-3-phosphate O-acyltransferase 1 (C16:0, C16:0), encoded by PBANKA_130820.
- ATP + CoenzymeA + tetradecanoate(n-C14:0) -> AMP + Diphosphate + Tetradecanoyl-CoA(n-C14:0CoA) in the cytosol. fatty-acid--CoA ligase (tetradecanoate), encoded by PBANKA_123990 or PBANKA_111870 or PBANKA_010470 or PBANKA_031180 or PBANKA_145330 or PBANKA_0311800.
- ATP + CoenzymeA + Hexadecanoate(n-C16:0) -> AMP + Palmitoyl-CoA(n-C16:0CoA) + Diphosphate in the cytosol. C160 fatty acid activation, encoded by PBANKA_123990 or PBANKA_111870 or PBANKA_010470 or PBANKA_031180 or PBANKA_145330 or PBANKA_0311800.
- Glycerol3-phosphate + Palmitoyl-CoA(n-C16:0CoA) -> lysophosphatidicacid(plasmodium,C16:0) + CoenzymeA in the cytosol. glycerol-3-phosphate acyltransferase (C16:0), encoded by PBANKA_142850 or PBANKA_141670.
- lysophosphatidicacid(plasmodium,C16:0) + Stearoyl-CoA(n-C18:0CoA) -> CoenzymeA + phosphatidicacid(plasmodium,C16:0,C18:0) in the cytosol. 1-acylglycerol-3-phosphate O-acyltransferase 1 (C16:0, C18:0), encoded by PBANKA_130820.
- ATP + CoenzymeA + octadecanoate(n-C18:0) -> AMP + Diphosphate + Stearoyl-CoA(n-C18:0CoA) in the cytosol. C180 fatty acid activation, encoded by PBANKA_123990 or PBANKA_111870 or PBANKA_010470 or PBANKA_031180 or PBANKA_145330 or PBANKA_0311800.
- lysophosphatidicacid(plasmodium,C18:0) + Stearoyl-CoA(n-C18:0CoA) -> CoenzymeA + phosphatidicacid(plasmodium,C18:0,C18:0) in the cytosol. 1-acylglycerol-3-phosphate O-acyltransferase 1 (C18:0, C18:0), encoded by PBANKA_130820.
- ATP + CoenzymeA + octadecenoate(n-C18:1) -> AMP + Octadecenoyl-CoA(n-C18:1CoA) + Diphosphate in the cytosol. C181 fatty acid activation, encoded by PBANKA_123990 or PBANKA_111870 or PBANKA_010470 or PBANKA_031180 or PBANKA_145330 or PBANKA_0311800.
- lysophosphatidicacid(plasmodium,C16:0) + Octadecenoyl-CoA(n-C18:1CoA) -> CoenzymeA + phosphatidicacid(plasmodium,C16:0,C18:1) in the cytosol. 1-acylglycerol-3-phosphate O-acyltransferase 1 (C16:0, C18:1), encoded by PBANKA_130820.
- ATP + CoenzymeA + linoleicacid(allcisC18:2)n-6 -> AMP + linoleiccoenzymeA + Diphosphate in the cytosol. fatty-acid--CoA ligase, encoded by PBANKA_123990 or PBANKA_111870 or PBANKA_010470 or PBANKA_031180 or PBANKA_145330 or PBANKA_0311800.
- lysophosphatidicacid(plasmodium,C16:0) + linoleiccoenzymeA -> phosphatidicacid(plasmodium,C16:0,C18:2) + CoenzymeA in the cytosol. 1-acylglycerol-3-phosphate O-acyltransferase 1 (C16:0, C18:2), encoded by PBANKA_130820.
- arachidonicacid + ATP + CoenzymeA -> AMP + C20:4-CoA + Diphosphate in the cytosol. arachidonic acid activation, encoded by PBANKA_123990 or PBANKA_111870 or PBANKA_010470 or PBANKA_031180 or PBANKA_145330 or PBANKA_0311800.
- lysophosphatidicacid(plasmodium,C18:0) + C20:4-CoA -> phosphatidicacid(plasmodium,C18:0,C20:4) + CoenzymeA in the cytosol. 1-acylglycerol-3-phosphate O-acyltransferase 1 (C18:0, C20:4), encoded by PBANKA_130820.
- octanoate n C80 + ATP + CoenzymeA -> Octanoyl CoA n C80CoA + AMP + Diphosphate in the cytosol. Long-chain-fatty-acid-CoA ligase, encoded by PBANKA_123990 or PBANKA_111870 or PBANKA_010470 or PBANKA_031180 or PBANKA_145330 or PBANKA_0311800.
- Decanoate n C100 + ATP + CoenzymeA -> Decanoyl CoA n C100CoA + AMP + Diphosphate in the cytosol. Long-chain-fatty-acid-CoA ligase, encoded by PBANKA_123990 or PBANKA_111870 or PBANKA_010470 or PBANKA_031180 or PBANKA_145330 or PBANKA_0311800.
- Dodecanoate n C120 + ATP + CoenzymeA -> Dodecanoyl CoA n C120CoA + AMP + Diphosphate in the cytosol. Long-chain-fatty-acid-CoA ligase, encoded by PBANKA_123990 or PBANKA_111870 or PBANKA_010470 or PBANKA_031180 or PBANKA_145330 or PBANKA_0311800.
- tetradecenoate n C141 + ATP + CoenzymeA -> Tetradecenoyl CoA n C141CoA + AMP + Diphosphate in the cytosol. Long-chain-fatty-acid-CoA ligase, encoded by PBANKA_123990 or PBANKA_111870 or PBANKA_010470 or PBANKA_031180 or PBANKA_145330 or PBANKA_0311800.
- Hexadecenoate n C161 + ATP + CoenzymeA -> Hexadecenoyl CoA n C161CoA + AMP + Diphosphate in the cytosol. Long-chain-fatty-acid-CoA ligase, encoded by PBANKA_123990 or PBANKA_111870 or PBANKA_010470 or PBANKA_031180 or PBANKA_145330 or PBANKA_0311800.
- LignocericacidortetracosanoicacidC24:0 + ATP + CoenzymeA -> C24:4-CoA9Z,12Z,15Z,18Z-tetracosatetraenoyl-CoA + AMP + Diphosphate in the cytosol. lignoceric acid activation, encoded by PBANKA_123990 or PBANKA_111870 or PBANKA_010470 or PBANKA_031180 or PBANKA_145330 or PBANKA_0311800.
- phosphatidicacid(plasmodium,C18:0,C20:4) + CTP + H+ -> CDPdiacylglycerol(plasmodium,C18:0,C20:4) + Diphosphate in the cytosol. phosphatidate cytidylyltransferase (C18:0,C20:4), encoded by PBANKA_103260.
- CDPdiacylglycerol(plasmodium,C18:0,C20:4) + L-Serine -> CMP + H+ + phosphatidylserine(plasmodium,C18:0,C20:4) in the cytosol. Phosphatidylserine syntase (C18:0, C20:4), encoded by PBANKA_114270.
- lysophosphatidicacid(plasmodium,C18:1) + C20:4-CoA -> phosphatidicacid(plasmodium,C18:1,C20:4) + CoenzymeA in the cytosol. 1-acylglycerol-3-phosphate O-acyltransferase 1 (C18:1,C20:4), encoded by PBANKA_130820.
- phosphatidicacid(plasmodium,C18:1,C20:4) + CTP + H+ -> CDPdiacylglycerol(plasmodium,C18:1,C20:4) + Diphosphate in the cytosol. phosphatidate cytidylyltransferase (C18:1,C20:4), encoded by PBANKA_103260.
- CDPdiacylglycerol(plasmodium,C18:1,C20:4) + L-Serine -> CMP + H+ + phosphatidylserine(plasmodium,C18:1,C20:4) in the cytosol. Phosphatidylserine syntase (C18:1, C20:4), encoded by PBANKA_114270.
- lysophosphatidicacid(plasmodium,C20:4) + C20:4-CoA -> phosphatidicacid(plasmodium,C20:4,C20:4) + CoenzymeA in the cytosol. 1-acylglycerol-3-phosphate O-acyltransferase 1 (C20:4,C20:4), encoded by PBANKA_130820.
- phosphatidicacid(plasmodium,C20:4,C20:4) + CTP + H+ -> CDPdiacylglycerol(plasmodium,C20:4,C20:4) + Diphosphate in the cytosol. phosphatidate cytidylyltransferase (C20:4,C20:4), encoded by PBANKA_103260.
- CDPdiacylglycerol(plasmodium,C20:4,C20:4) + L-Serine -> CMP + H+ + phosphatidylserine(plasmodium,C20:4,C20:4) in the cytosol. Phosphatidylserine syntase (C20:4, C20:4), encoded by PBANKA_114270.
- H+ + phosphatidylserine(plasmodium,C20:4,C20:4) -> phosphatidylethanolamine(plasmodium,C20:4,C20:4) + CO2 in the cytosol. Phosphatidylserine decarboxylase (C20:4, C20:4), encoded by PBANKA_082870.
- phosphatidicacid(plasmodium,C20:4,C20:4) + H2O -> diacylglycerol(plasmodium,C20:4,C20:4) + Phosphate in the cytosol. phosphatidic acid phosphatase (C20:4, C20:4), encoded by PBANKA_040180.
- ATP + diacylglycerol(plasmodium,C20:4,C20:4) -> phosphatidicacid(plasmodium,C20:4,C20:4) + ADP + H+ in the cytosol. Diacylglycerol Kinase (C20:4, C20:4), encoded by PBANKA_133460 or PBANKA_083120.
- lysophosphatidicacid(plasmodium,C16:0) + C20:4-CoA -> phosphatidicacid(plasmodium,C16:0,C20:4) + CoenzymeA in the cytosol. 1-acylglycerol-3-phosphate O-acyltransferase 1 (C16:0, C20:4), encoded by PBANKA_130820.
- phosphatidicacid(plasmodium,C16:0,C20:4) + H2O -> diacylglycerol(plasmodium,C16:0,C20:4) + Phosphate in the cytosol. phosphatidic acid phosphatase (C16:0, C20:4), encoded by PBANKA_040180.
- ATP + diacylglycerol(plasmodium,C16:0,C20:4) -> phosphatidicacid(plasmodium,C16:0,C20:4) + ADP + H+ in the cytosol. Diacylglycerol Kinase (C16:0, C20:4), encoded by PBANKA_133460 or PBANKA_083120.
- C20:4-CoA + Glycerol3-phosphate -> lysophosphatidicacid(plasmodium,C20:4) + CoenzymeA in the cytosol. glycerol-3-phosphate acyltransferase (C20:4), encoded by PBANKA_142850 or PBANKA_141670.
- phosphatidicacid(plasmodium,C16:0,C18:2) + H2O -> diacylglycerol(plasmodium,C16:0,C18:2) + Phosphate in the cytosol. phosphatidic acid phosphatase (C16:0, C18:2), encoded by PBANKA_040180.
- ATP + diacylglycerol(plasmodium,C16:0,C18:2) -> phosphatidicacid(plasmodium,C16:0,C18:2) + ADP + H+ in the cytosol. Diacylglycerol Kinase (C16:0, C18:2), encoded by PBANKA_133460 or PBANKA_083120.
- lysophosphatidicacid(plasmodium,C18:1) + linoleiccoenzymeA -> phosphatidicacid(plasmodium,C18:1,C18:2) + CoenzymeA in the cytosol. 1-acylglycerol-3-phosphate O-acyltransferase 1 (C18:1,C18:2), encoded by PBANKA_130820.
- phosphatidicacid(plasmodium,C18:1,C18:2) + H2O -> diacylglycerol(plasmodium,C18:1,C18:2) + Phosphate in the cytosol. phosphatidic acid phosphatase (C18:1,C18:2), encoded by PBANKA_040180.
- ATP + diacylglycerol(plasmodium,C18:1,C18:2) -> phosphatidicacid(plasmodium,C18:1,C18:2) + ADP + H+ in the cytosol. Diacylglycerol Kinase (C18:1,C18:2), encoded by PBANKA_133460 or PBANKA_083120.
- lysophosphatidicacid(plasmodium,C18:2) + linoleiccoenzymeA -> phosphatidicacid(plasmodium,C18:2,C18:2) + CoenzymeA in the cytosol. 1-acylglycerol-3-phosphate O-acyltransferase 1 (C18:2,C18:2), encoded by PBANKA_130820.
- phosphatidicacid(plasmodium,C18:2,C18:2) + H2O -> diacylglycerol(plasmodium,C18:2,C18:2) + Phosphate in the cytosol. phosphatidic acid phosphatase (C18:2, C18:2), encoded by PBANKA_040180.
- ATP + diacylglycerol(plasmodium,C18:2,C18:2) -> phosphatidicacid(plasmodium,C18:2,C18:2) + ADP + H+ in the cytosol. Diacylglycerol Kinase (C18:2,C18:2), encoded by PBANKA_133460 or PBANKA_083120.
- Glycerol3-phosphate + linoleiccoenzymeA -> lysophosphatidicacid(plasmodium,C18:2) + CoenzymeA in the cytosol. glycerol-3-phosphate acyltransferase (C18:2), encoded by PBANKA_142850 or PBANKA_141670.
- CTP + H+ + phosphatidicacid(plasmodium,C16:0,C18:1) -> CDPdiacylglycerol(plasmodium,C16:0,C18:1) + Diphosphate in the cytosol. phosphatidate cytidylyltransferase (C16:0, C18:1), encoded by PBANKA_103260.
- CDPdiacylglycerol(plasmodium,C16:0,C18:1) + Glycerol3-phosphate -> CMP + H+ + phosphatidylglycerophsophate(plasmodium) in the cytosol. phosphatidyl-CMP: glycerophosphate phosphatidyltransferase, encoded by PBANKA_071060.
- H2O + phosphatidylglycerophsophate(plasmodium) -> phosphatidylglycerol(plasmodium) + Phosphate in the cytosol. Phosphatidylglycerol phosphate phosphatase, no gene assigned.
- H2O + phosphatidicacid(plasmodium,C16:0,C18:1) -> diacylglycerol(plasmodium,C16:0,C18:1) + Phosphate in the cytosol. phosphatidic acid phosphatase (C16:0, C18:1), encoded by PBANKA_040180.
- ATP + diacylglycerol(plasmodium,C16:0,C18:1) -> ADP + H+ + phosphatidicacid(plasmodium,C16:0,C18:1) in the cytosol. Diacylglycerol Kinase (C16:0, C18:1), encoded by PBANKA_133460 or PBANKA_083120.
- diacylglycerol(plasmodium,C16:0,C18:1) + H2O -> 1-monoacylglycerol(16:0) + H+ + octadecenoate(n-C18:1) in the cytosol. 1,2-diacyl-sn-glycerol acylhydrolase (C16:0, C18:1), encoded by PBANKA_082490 or PBANKA_092180 or PBANKA_101750.
- lysophosphatidicacid(plasmodium,C18:0) + Octadecenoyl-CoA(n-C18:1CoA) -> CoenzymeA + phosphatidicacid(plasmodium,C18:0,C18:1) in the cytosol. 1-acylglycerol-3-phosphate O-acyltransferase 1 (C18:0, C18:1), encoded by PBANKA_130820.
- CTP + H+ + phosphatidicacid(plasmodium,C18:0,C18:1) -> CDPdiacylglycerol(plasmodium,C18:0,C18:1) + Diphosphate in the cytosol. phosphatidate cytidylyltransferase (C18:0,C18:1), encoded by PBANKA_103260.
- CDPdiacylglycerol(plasmodium,C18:0,C18:1) + L-Serine -> CMP + H+ + phosphatidylserine(plasmodium,C18:0,C18:1) in the cytosol. Phosphatidylserine syntase (C18:0, C18:1), encoded by PBANKA_114270.
- H2O + phosphatidicacid(plasmodium,C18:0,C18:1) -> diacylglycerol(plasmodium,C18:0,C18:1) + Phosphate in the cytosol. phosphatidic acid phosphatase (C18:0, C18:1), encoded by PBANKA_040180.
- ATP + diacylglycerol(plasmodium,C18:0,C18:1) -> ADP + H+ + phosphatidicacid(plasmodium,C18:0,C18:1) in the cytosol. Diacylglycerol Kinase (C18:0, C18:1), encoded by PBANKA_133460 or PBANKA_083120.
- lysophosphatidicacid(plasmodium,C18:1) + Octadecenoyl-CoA(n-C18:1CoA) -> CoenzymeA + phosphatidicacid(plasmodium,C18:1,C18:1) in the cytosol. 1-acylglycerol-3-phosphate O-acyltransferase 1 (C18:1,C18:1), encoded by PBANKA_130820.
- CTP + H+ + phosphatidicacid(plasmodium,C18:1,C18:1) -> CDPdiacylglycerol(plasmodium,C18:1,C18:1) + Diphosphate in the cytosol. phosphatidate cytidylyltransferase (C18:1,C18:1), encoded by PBANKA_103260.
- CDPdiacylglycerol(plasmodium,C18:1,C18:1) + L-Serine -> CMP + H+ + phosphatidylserine(plasmodium,C18:1,C18:1) in the cytosol. Phosphatidylserine syntase (C18:1, C18:1), encoded by PBANKA_114270.
- H+ + phosphatidylserine(plasmodium,C18:1,C18:1) -> CO2 + phosphatidylethanolamine(plasmodium,C18:1,C18:1) in the cytosol. Phosphatidylserine decarboxylase (C18:1, C18:1), encoded by PBANKA_082870.
- H2O + phosphatidicacid(plasmodium,C18:1,C18:1) -> diacylglycerol(plasmodium,C18:1,C18:1) + Phosphate in the cytosol. phosphatidic acid phosphatase (C18:1,C18:1), encoded by PBANKA_040180.
- ATP + diacylglycerol(plasmodium,C18:1,C18:1) -> ADP + H+ + phosphatidicacid(plasmodium,C18:1,C18:1) in the cytosol. Diacylglycerol Kinase (C18:1,C18:1), encoded by PBANKA_133460 or PBANKA_083120.
- Glycerol3-phosphate + Octadecenoyl-CoA(n-C18:1CoA) -> lysophosphatidicacid(plasmodium,C18:1) + CoenzymeA in the cytosol. glycerol-3-phosphate acyltransferase (C18:1), encoded by PBANKA_142850 or PBANKA_141670.
- CTP + H+ + phosphatidicacid(plasmodium,C18:0,C18:0) -> CDPdiacylglycerol(plasmodium,C18:0,C18:0) + Diphosphate in the cytosol. phosphatidate cytidylyltransferase (C18:0,C18:0), encoded by PBANKA_103260.
- H2O + phosphatidicacid(plasmodium,C18:0,C18:0) -> diacylglycerol(plasmodium,C18:0,C18:0) + Phosphate in the cytosol. phosphatidic acid phosphatase (C18:0, C18:0), encoded by PBANKA_040180.
- ATP + diacylglycerol(plasmodium,C18:0,C18:0) -> ADP + H+ + phosphatidicacid(plasmodium,C18:0,C18:0) in the cytosol. Diacylglycerol Kinase (C18:0, C18:0), encoded by PBANKA_133460 or PBANKA_083120.
- H+ + Nicotinamideadeninedinucleotidephosphate-reduced + O2 + Stearoyl-CoA(n-C18:0CoA) -> 2 H2O + Nicotinamideadeninedinucleotidephosphate + Octadecenoyl-CoA(n-C18:1CoA) in the cytosol. stearoyl-CoA desaturase (n-C18:0CoA -> n-C18:1CoA) (EC 1.14.19.1), encoded by PBANKA_111070 and PBANKA_114340 and PBANKA_144700.
- Glycerol3-phosphate + Stearoyl-CoA(n-C18:0CoA) -> lysophosphatidicacid(plasmodium,C18:0) + CoenzymeA in the cytosol. glycerol-3-phosphate acyltransferase (C18:0), encoded by PBANKA_142850 or PBANKA_141670.
- CTP + H+ + phosphatidicacid(plasmodium,C16:0,C18:0) -> CDPdiacylglycerol(plasmodium,C16:0,C18:0) + Diphosphate in the cytosol. phosphatidate cytidylyltransferase (C16:0, C18:0), encoded by PBANKA_103260.
- H2O + phosphatidicacid(plasmodium,C16:0,C18:0) -> diacylglycerol(plasmodium,C16:0,C18:0) + Phosphate in the cytosol. phosphatidic acid phosphatase (C16:0, C18:0), encoded by PBANKA_040180.
- ATP + diacylglycerol(plasmodium,C16:0,C18:0) -> ADP + H+ + phosphatidicacid(plasmodium,C16:0,C18:0) in the cytosol. Diacylglycerol Kinase (C16:0, C18:0), encoded by PBANKA_133460 or PBANKA_083120.
- CTP + H+ + phosphatidicacid(plasmodium,C16:0,C16:0) -> CDPdiacylglycerol(plasmodium,C16:0,C16:0) + Diphosphate in the cytosol. phosphatidate cytidylyltransferase (C16:0, C16:0), encoded by PBANKA_103260.
- H2O + phosphatidicacid(plasmodium,C16:0,C16:0) -> diacylglycerol(plasmodium,C16:0,C16:0) + Phosphate in the cytosol. phosphatidic acid phosphatase (C16:0, C16:0), encoded by PBANKA_040180.
- ATP + diacylglycerol(plasmodium,C16:0,C16:0) -> ADP + H+ + phosphatidicacid(plasmodium,C16:0,C16:0) in the cytosol. Diacylglycerol Kinase (C16:0, C16:0), encoded by PBANKA_133460 or PBANKA_083120.